Folate biosynthesis in Bifidobacterium animalis
Subsystem of Bifidobacterium_animalis_subsp__lactis_DSM_10140_SEED_model (Waschina/gapseqEval), a genome-scale metabolic model of Bifidobacterium animalis. It holds 7 reactions and 4 genes.
The model file names no subsystems; reactions are grouped by the subsystem or pathway that their identifiers have in BiGG, VMH, KEGG or MetaCyc, so a group may be only a fragment of its pathway.

reaction | equation | compartment | EC | gene rule | PMID
rxn02504_c0: 2 amino 4 hydroxy 6 D erythro 1 2 3 trihydroxypropyl 7 8 dihydropteridine glycolaldehyde lyase | Dihydroneopterin ⇌ Glycolaldehyde + 6-hydroxymethyl dihydropterin | cytosol_0 | 4.1.2.25 | fig|555970.3.peg.502 | -
rxn02503_c0: ATP 2 amino 4 hydroxy 6 hydroxymethyl 7 8 dihydropteridine 6 pyrophosphotransferase | ATP + 6-hydroxymethyl dihydropterin ⇌ AMP + H+ + 2-Amino-4-hydroxy-6-hydroxymethyl-7-8-dihydropteridinediphosphate | cytosol_0 | 2.7.6.3 | fig|555970.3.peg.502 | -
rxn02201_c0: 2 amino 4 hydroxy 6 hydroxymethyl 7 8 dihydropteridine diphosphate 4 aminobenzoate 2 amino 4 hydroxydihydropteridine 6 methenyltransferase | ABEE + 2-Amino-4-hydroxy-6-hydroxymethyl-7-8-dihydropteridinediphosphate → PPi + H+ + Dihydropteroate | cytosol_0 | 2.5.1.15 | fig|555970.3.peg.972 | -
rxn02200_c0: 2 amino 4 hydroxy 6 hydroxymethyl 7 8 dihydropteridine 4 aminobenzoate 2 amino 4 hydroxydihydropteridine 6 methenyltransferase | ABEE + 6-hydroxymethyl dihydropterin ⇌ H2O + Dihydropteroate | cytosol_0 | 2.5.1.15 | fig|555970.3.peg.972 | -
rxn01603_c0: 7,8-dihydropteroate:L-glutamate ligase (ADP-forming) | ATP + L-Glutamate + Dihydropteroate → ADP + Phosphate + H+ + Dihydrofolate | cytosol_0 | 6.3.2.12, 6.3.2.17 | fig|555970.3.peg.1170 and fig|555970.3.peg.1170 | -
rxn01257_c0: chorismate:L-glutamine aminotransferase | L-Glutamine + Chorismate ⇌ L-Glutamate + ADC | cytosol_0 | 2.6.1.85 | fig|555970.3.peg.80 | -
rxn00689_c0: Tetrahydrofolate:L-glutamate gamma-ligase (ADP-forming) | ATP + L-Glutamate + Tetrahydrofolate → ADP + Phosphate + H+ + THF-L-glutamate | cytosol_0 | 6.3.2.17 | fig|555970.3.peg.1170 and fig|555970.3.peg.1170 | -